Carbon metabolism - Kwoniella pini
KEGG pathway kpin01200
Organism: Kwoniella pini (Eukaryotes > Fungi > Basidiomycetes > Tremellomycetes)
Projected from a reference pathway through KEGG orthologs, so not all of it need apply to this organism.
Class: Pathway map

[Pentose phosphate pathway (Pentose phosphate cycle) (module M00004, complete in this genome)]
1) beta-D-Glucose 6-phosphate => D-Glucono-1,5-lactone 6-phosphate. beta-D-Glucose 6-phosphate + NADP+ <=> D-Glucono-1,5-lactone 6-phosphate + NADPH + H+ (R02736, EC 1.1.1.363, 1.1.1.49). Catalysed by glucose-6-phosphate 1-dehydrogenase: I206_105448 (30172015). Alternatively: beta-D-Glucose 6-phosphate + NAD+ <=> D-Glucono-1,5-lactone 6-phosphate + NADH + H+ (R10907, EC 1.1.1.363). Catalysed by glucose-6-phosphate 1-dehydrogenase: I206_105448.
2) D-Glucono-1,5-lactone 6-phosphate => 6-Phospho-D-gluconate. D-Glucono-1,5-lactone 6-phosphate + H2O <=> 6-Phospho-D-gluconate (R02035, EC 3.1.1.31). Catalysed by 6-phosphogluconolactonase: I206_104796 (30170704), I206_105581 (30171885).
3) 6-Phospho-D-gluconate => D-Ribulose 5-phosphate. 6-Phospho-D-gluconate + NADP+ <=> D-Ribulose 5-phosphate + CO2 + NADPH + H+ (R01528, EC 1.1.1.44). Catalysed by 6-phosphogluconate dehydrogenase: I206_100558 (30169136), I206_100298 (30169396). Alternatively: 6-Phospho-D-gluconate + NAD+ <=> D-Ribulose 5-phosphate + CO2 + NADH + H+ (R10221, EC 1.1.1.343). Catalysed by 6-phosphogluconate dehydrogenase: I206_100558, I206_100298.
4) D-Ribulose 5-phosphate <=> D-Xylulose 5-phosphate (R01529, EC 5.1.3.1). Catalysed by ribulose-phosphate 3-epimerase: I206_106558 (30175920).
5) From the product of step 3: D-Ribulose 5-phosphate <=> D-Ribose 5-phosphate. D-Ribose 5-phosphate <=> D-Ribulose 5-phosphate (R01056, EC 5.3.1.6). Catalysed by ribose 5-phosphate isomerase A: I206_101475 (30174921); ribose 5-phosphate isomerase B: I206_106573 (30175905).
6) D-Ribose 5-phosphate + D-Xylulose 5-phosphate <=> Sedoheptulose 7-phosphate + D-Glyceraldehyde 3-phosphate. Sedoheptulose 7-phosphate + D-Glyceraldehyde 3-phosphate <=> D-Ribose 5-phosphate + D-Xylulose 5-phosphate (R01641, EC 2.2.1.1). Catalysed by transketolase: I206_101699 (30174701).
7) Sedoheptulose 7-phosphate + D-Glyceraldehyde 3-phosphate <=> D-Erythrose 4-phosphate + D-Fructose 6-phosphate (R08575, EC 2.2.1.2). Catalysed by transaldolase: I206_100910 (30168785), I206_103087 (30170278).
8) D-Erythrose 4-phosphate + D-Xylulose 5-phosphate <=> D-Fructose 6-phosphate + D-Glyceraldehyde 3-phosphate. D-Fructose 6-phosphate + D-Glyceraldehyde 3-phosphate <=> D-Erythrose 4-phosphate + D-Xylulose 5-phosphate (R01067, EC 2.2.1.1). Catalysed by transketolase: I206_101699.
9) D-Fructose 6-phosphate <=> alpha-D-Glucose 6-phosphate. alpha-D-Glucose 6-phosphate <=> D-Fructose 6-phosphate (R13199, EC 5.3.1.9). Catalysed by glucose-6-phosphate isomerase: I206_103273 (30170090).
10) alpha-D-Glucose 6-phosphate <=> beta-D-Glucose 6-phosphate (R02739, EC 5.3.1.9). Catalysed by glucose-6-phosphate isomerase: I206_103273.

[Glycolysis (Embden-Meyerhof pathway), glucose => pyruvate (module M00001, complete in this genome)]
1) alpha-D-Glucose => alpha-D-Glucose 6-phosphate. ATP + alpha-D-Glucose <=> ADP + alpha-D-Glucose 6-phosphate (R01786, EC 2.7.1.1). Catalysed by hexokinase: I206_103359 (30170004), I206_102846 (30171567).
2) alpha-D-Glucose 6-phosphate <=> D-Fructose 6-phosphate. Reaction R13199 (I206_103273), as in step 9 of module M00004.
3) D-Fructose 6-phosphate => D-Fructose 1,6-bisphosphate. ATP + D-Fructose 6-phosphate <=> ADP + D-Fructose 1,6-bisphosphate (R00756, EC 2.7.1.11). Catalysed by 6-phosphofructokinase 1: I206_101910 (30175368).
4) D-Fructose 1,6-bisphosphate <=> Glycerone phosphate + D-Glyceraldehyde 3-phosphate (R01068, EC 4.1.2.13). Catalysed by fructose-bisphosphate aldolase, class II: I206_103665 (30169703), I206_106581 (30175897).
5) Glycerone phosphate <=> D-Glyceraldehyde 3-phosphate. D-Glyceraldehyde 3-phosphate <=> Glycerone phosphate (R01015, EC 5.3.1.1). Catalysed by triosephosphate isomerase (TIM): I206_105679 (30171788).
6) D-Glyceraldehyde 3-phosphate <=> 3-Phospho-D-glyceroyl phosphate. D-Glyceraldehyde 3-phosphate + Orthophosphate + NAD+ <=> 3-Phospho-D-glyceroyl phosphate + NADH + H+ (R01061, EC 1.2.1.12). Catalysed by glyceraldehyde 3-phosphate dehydrogenase (phosphorylating): I206_107197 (30173627), I206_102178 (30175097).
7) 3-Phospho-D-glyceroyl phosphate <=> 3-Phospho-D-glycerate. ATP + 3-Phospho-D-glycerate <=> ADP + 3-Phospho-D-glyceroyl phosphate (R01512, EC 2.7.2.3). Catalysed by phosphoglycerate kinase: I206_105403 (30172060).
8) 3-Phospho-D-glycerate <=> 2-Phospho-D-glycerate. 2-Phospho-D-glycerate <=> 3-Phospho-D-glycerate (R01518, EC 5.4.2.12). Catalysed by 2,3-bisphosphoglycerate-independent phosphoglycerate mutase: I206_100760 (30168936).
9) 2-Phospho-D-glycerate <=> Phosphoenolpyruvate. 2-Phospho-D-glycerate <=> Phosphoenolpyruvate + H2O (R00658, EC 4.2.1.11). Catalysed by enolase 1/2/3: I206_102235 (30175972).
10) Phosphoenolpyruvate => Pyruvate. ATP + Pyruvate <=> ADP + Phosphoenolpyruvate (R00200, EC 2.7.1.40). Catalysed by pyruvate kinase: I206_106661 (30175817).

[Citrate cycle (TCA cycle, Krebs cycle) (module M00009, complete in this genome)]
1) Acetyl-CoA + Oxaloacetate <=> Citrate. Citrate + CoA <=> Acetyl-CoA + H2O + Oxaloacetate (R00351, EC 2.3.3.1). Catalysed by citrate synthase: I206_104350 (30172441).
2) Citrate => Isocitrate. Citrate <=> cis-Aconitate + H2O (R01325, EC 4.2.1.3). Catalysed by aconitate hydratase: I206_104768 (30170675). Then: Isocitrate <=> cis-Aconitate + H2O (R01900, EC 4.2.1.3). Catalysed by aconitate hydratase: I206_104768. Alternatively: Citrate <=> Isocitrate (R01324, EC 4.2.1.3). Catalysed by aconitate hydratase: I206_104768.
3) Isocitrate => 2-Oxoglutarate. Isocitrate + NADP+ <=> Oxalosuccinate + NADPH + H+ (R01899, EC 1.1.1.42). Catalysed by isocitrate dehydrogenase: I206_103249 (30170114). Then: Oxalosuccinate <=> 2-Oxoglutarate + CO2 (R00268, EC 1.1.1.42). Catalysed by isocitrate dehydrogenase: I206_103249. Alternatively: Isocitrate + NADP+ <=> 2-Oxoglutarate + CO2 + NADPH + H+ (R00267, EC 1.1.1.42). Catalysed by isocitrate dehydrogenase: I206_103249. Alternatively: Isocitrate + NAD+ <=> 2-Oxoglutarate + CO2 + NADH + H+ (R00709, EC 1.1.1.41). Catalysed by isocitrate dehydrogenase (NAD+): I206_101201 (30168491), I206_102059 (30175217).
4) 2-Oxoglutarate + Enzyme N6-(lipoyl)lysine => [Dihydrolipoyllysine-residue succinyltransferase] S-succinyldihydrolipoyllysine. 2-Oxoglutarate + Thiamin diphosphate <=> 3-Carboxy-1-hydroxypropyl-ThPP + CO2 (R00621, EC 1.2.4.2). Catalysed by 2-oxoglutarate dehydrogenase E1 component: I206_103504 (30169861). Then: 3-Carboxy-1-hydroxypropyl-ThPP + Enzyme N6-(lipoyl)lysine <=> [Dihydrolipoyllysine-residue succinyltransferase] S-succinyldihydrolipoyllysine + Thiamin diphosphate (R03316, EC 1.2.4.2). Catalysed by 2-oxoglutarate dehydrogenase E1 component: I206_103504. Alternatively: 2-Oxoglutarate + Enzyme N6-(lipoyl)lysine <=> [Dihydrolipoyllysine-residue succinyltransferase] S-succinyldihydrolipoyllysine + CO2 (R01700, EC 1.2.4.2). Catalysed by 2-oxoglutarate dehydrogenase E1 component: I206_103504.
5) [Dihydrolipoyllysine-residue succinyltransferase] S-succinyldihydrolipoyllysine => Succinyl-CoA + Enzyme N6-(dihydrolipoyl)lysine. Succinyl-CoA + Enzyme N6-(dihydrolipoyl)lysine <=> CoA + [Dihydrolipoyllysine-residue succinyltransferase] S-succinyldihydrolipoyllysine (R02570, EC 2.3.1.61). Catalysed by 2-oxoglutarate dehydrogenase E2 component (dihydrolipoamide succinyltransferase): I206_103592 (30169774).
6) Enzyme N6-(dihydrolipoyl)lysine => Enzyme N6-(lipoyl)lysine. Enzyme N6-(dihydrolipoyl)lysine + NAD+ <=> Enzyme N6-(lipoyl)lysine + NADH + H+ (R07618, EC 1.8.1.4). Catalysed by dihydrolipoyl dehydrogenase: I206_101606 (30174793).
7) Succinyl-CoA <=> Succinate. GTP + Succinate + CoA <=> GDP + Orthophosphate + Succinyl-CoA (R00432, EC 6.2.1.4). Catalysed by succinyl-CoA synthetase alpha subunit: I206_105292 (30172168); succinyl-CoA synthetase beta subunit: I206_106343 (30175514). Alternatively: ITP + Succinate + CoA <=> IDP + Orthophosphate + Succinyl-CoA (R00727, EC 6.2.1.4). Catalysed by succinyl-CoA synthetase alpha subunit: I206_105292; succinyl-CoA synthetase beta subunit: I206_106343.
8) Succinate <=> Fumarate. Quinone + Succinate <=> Hydroquinone + Fumarate (R02164, EC 1.3.5.1). Catalysed by succinate dehydrogenase (ubiquinone) flavoprotein subunit: I206_105869 (30173058); succinate dehydrogenase (ubiquinone) iron-sulfur subunit: I206_107629 (30174331); succinate dehydrogenase (ubiquinone) cytochrome b560 subunit: I206_104072 (30172721); succinate dehydrogenase (ubiquinone) membrane anchor subunit: I206_103637 (30169730).
9) Fumarate <=> (S)-Malate. (S)-Malate <=> Fumarate + H2O (R01082, EC 4.2.1.2). Catalysed by fumarate hydratase, class II: I206_102709 (30171432).
10) (S)-Malate <=> Oxaloacetate. (S)-Malate + NAD+ <=> Oxaloacetate + NADH + H+ (R00342, EC 1.1.1.37). Catalysed by malate dehydrogenase: I206_107630 (30174332), I206_107690 (30174393).

[Formaldehyde assimilation, xylulose monophosphate pathway (module M00344, complete in this genome)]
1) Formaldehyde => Glycerone. D-Xylulose 5-phosphate + Formaldehyde <=> D-Glyceraldehyde 3-phosphate + Glycerone (R01440, EC 2.2.1.3). Catalysed by dihydroxyacetone synthase: I206_104434 (30172354), I206_106287 (30173482).
2) Glycerone => Glycerone phosphate. ATP + Glycerone <=> ADP + Glycerone phosphate (R01011, EC 2.7.1.29). Catalysed by triose/dihydroxyacetone kinase / FAD-AMP lyase (cyclizing): I206_100459 (30169239), I206_106574 (30175904).
3) Glycerone phosphate <=> D-Fructose 1,6-bisphosphate. Reaction R01068 (I206_103665, I206_106581), as in step 4 of module M00001.
4) D-Fructose 1,6-bisphosphate => D-Fructose 6-phosphate. D-Fructose 1,6-bisphosphate + H2O <=> D-Fructose 6-phosphate + Orthophosphate (R00762, EC 3.1.3.11). Catalysed by fructose-1,6-bisphosphatase I: I206_104346 (30172445).

[Glyoxylate cycle (module M00012, complete in this genome)]
1) Acetyl-CoA + Oxaloacetate <=> Citrate. Reaction R00351 (I206_104350), as in step 1 of module M00009.
2) Citrate => cis-Aconitate. Reaction R01325 (I206_104768), as in step 2 of module M00009.
3) cis-Aconitate => Isocitrate. Reaction R01900 (I206_104768), as in step 2 of module M00009.
4) Isocitrate => Glyoxylate. Isocitrate <=> Succinate + Glyoxylate (R00479, EC 4.1.3.1). Catalysed by isocitrate/methylisocitrate lyase: I206_101060 (30168635), I206_103343 (30170020), I206_101327 (30175074).
5) Acetyl-CoA + Glyoxylate <=> (S)-Malate. (S)-Malate + CoA <=> Acetyl-CoA + H2O + Glyoxylate (R00472, EC 2.3.3.9). Catalysed by malate synthase: I206_101269 (30168422).
6) (S)-Malate <=> Oxaloacetate. Reaction R00342 (I206_107630, I206_107690), as in step 10 of module M00009.

[Glycine cleavage system (module M00621, complete in this genome)]
1) Glycine + Lipoylprotein <=> [Protein]-S8-aminomethyldihydrolipoyllysine + CO2 (R03425, EC 1.4.4.2). Catalysed by glycine cleavage system P protein (glycine dehydrogenase): I206_102638 (30171360).
2) [Protein]-S8-aminomethyldihydrolipoyllysine + Tetrahydrofolate <=> Dihydrolipoylprotein + 5,10-Methylenetetrahydrofolate + Ammonia (R04125, EC 2.1.2.10). Catalysed by glycine cleavage system T protein (aminomethyltransferase): I206_100476 (30169221).
3) Dihydrolipoylprotein => Lipoylprotein. Dihydrolipoylprotein + NAD+ <=> Lipoylprotein + NADH + H+ (R03815, EC 1.8.1.4). Catalysed by dihydrolipoyl dehydrogenase: I206_101606.
4) From the substrate of step 2: Glycine + Tetrahydrofolate => Ammonia + 5,10-Methylenetetrahydrofolate. Glycine + Tetrahydrofolate + NAD+ <=> 5,10-Methylenetetrahydrofolate + Ammonia + CO2 + NADH + H+ (R01221, EC 1.4.1.27). Catalysed by glycine cleavage system P protein (glycine dehydrogenase): I206_102638; dihydrolipoyl dehydrogenase: I206_101606; glycine cleavage system T protein (aminomethyltransferase): I206_100476; glycine cleavage system H protein: I206_105020 (30170928).

[Photorespiration (module M00532, partly present)]
1) D-Ribulose 1,5-bisphosphate => 2-Phosphoglycolate + 3-Phospho-D-glycerate. Reaction R03140. No gene is listed for this step.
2) 2-Phosphoglycolate => Glycolate. Reaction R01334. No gene is listed for this step.
3) Glycolate + Oxygen <=> Glyoxylate + Hydrogen peroxide (R00475, EC 1.1.3.15). Catalysed by (S)-2-hydroxy-acid oxidase: I206_107854 (30174554).
4) Hydrogen peroxide => Oxygen. 2 Hydrogen peroxide <=> Oxygen + 2 H2O (R00009, EC 1.11.1.6). Catalysed by catalase: I206_103053 (30170312), I206_102768 (30171492).
5) From the product of step 3: Glyoxylate + L-Glutamate => 2-Oxoglutarate + Glycine. Glycine + 2-Oxoglutarate <=> Glyoxylate + L-Glutamate (R00372, EC 2.6.1.44). Catalysed by alanine-glyoxylate transaminase / serine-glyoxylate transaminase / serine-pyruvate transaminase: I206_103861 (30176183).
* Alternative to step 5: Glyoxylate => Glycine. L-Alanine + Glyoxylate <=> Pyruvate + Glycine (R00369, EC 2.6.1.44). Catalysed by alanine-glyoxylate transaminase / serine-glyoxylate transaminase / serine-pyruvate transaminase: I206_103861.
6) Glycine => L-Serine. 5,10-Methylenetetrahydrofolate + Glycine + H2O <=> Tetrahydrofolate + L-Serine (R00945, EC 2.1.2.1). Catalysed by glycine hydroxymethyltransferase: I206_101842 (30175437).
7) L-Serine + Glyoxylate <=> Hydroxypyruvate + Glycine (R00588, EC 2.6.1.45). Catalysed by alanine-glyoxylate transaminase / serine-glyoxylate transaminase / serine-pyruvate transaminase: I206_103861.
8) Hydroxypyruvate => D-Glycerate. Reaction R01388 or R01392. No gene is listed for this step.
9) D-Glycerate => 3-Phospho-D-glycerate. Reaction R01514. No gene is listed for this step.
10) From the product of step 7: Glycine => Ammonia. Reaction R01221 (I206_102638, I206_101606, I206_100476, I206_105020), as in step 4 of module M00621.

[Malonate semialdehyde pathway, propanoyl-CoA => acetyl-CoA (module M00013, partly present)]
1) Propanoyl-CoA => Propenoyl-CoA. Propanoyl-CoA + Oxygen <=> Propenoyl-CoA + Hydrogen peroxide (R12356, EC 1.3.3.6). Catalysed by acyl-CoA oxidase: I206_105171 (30172288).
2) Propenoyl-CoA => 3-Hydroxypropionyl-CoA. 3-Hydroxypropionyl-CoA <=> Propenoyl-CoA + H2O (R03045, EC 4.2.1.17, 4.2.1.-). Catalysed by enoyl-CoA hydratase: I206_103821 (30176142); multifunctional beta-oxidation protein: I206_103038 (30170326).
3) 3-Hydroxypropionyl-CoA => 3-Hydroxypropanoate. 3-Hydroxypropanoate + CoA <=> 3-Hydroxypropionyl-CoA + H2O (R03158, EC 3.1.2.4). Catalysed by 3-hydroxyisobutyryl-CoA hydrolase: I206_103972 (30172823).
4) 3-Hydroxypropanoate => 3-Oxopropanoate. Reaction R01608. No gene is listed for this step.
5) 3-Oxopropanoate => Acetyl-CoA. 3-Oxopropanoate + CoA + NAD+ <=> Acetyl-CoA + CO2 + NADH + H+ (R00705, EC 1.2.1.18, 1.2.1.27). Catalysed by malonate-semialdehyde dehydrogenase (acetylating) / methylmalonate-semialdehyde dehydrogenase: I206_106055 (30173247). Alternatively: 3-Oxopropanoate + CoA + NADP+ <=> Acetyl-CoA + CO2 + NADPH + H+ (R00706, EC 1.2.1.18). Catalysed by malonate-semialdehyde dehydrogenase (acetylating) / methylmalonate-semialdehyde dehydrogenase: I206_106055.

[C4-dicarboxylic acid cycle, NAD - malic enzyme type (module M00171, partly present)]
1) Phosphoenolpyruvate => Oxaloacetate. Reaction R00345. No gene is listed for this step.
2) Oxaloacetate <=> L-Aspartate. L-Aspartate + 2-Oxoglutarate <=> Oxaloacetate + L-Glutamate (R00355, EC 2.6.1.1). Catalysed by aspartate aminotransferase, cytoplasmic: I206_106307 (30175478); aspartate aminotransferase, mitochondrial: I206_106733 (30175748), I206_106720 (30175760).
3) L-Aspartate <=> Oxaloacetate. Reaction R00355 (I206_106307, I206_106733, I206_106720), as in step 2 of module M00171.
4) Oxaloacetate <=> (S)-Malate. Reaction R00342 (I206_107630, I206_107690), as in step 10 of module M00009.
5) (S)-Malate <=> Pyruvate. (S)-Malate + NAD+ <=> Pyruvate + CO2 + NADH + H+ (R00214, EC 1.1.1.38). Catalysed by malate dehydrogenase (oxaloacetate-decarboxylating): I206_105996 (30173188), I206_107247 (30173577).
6) Pyruvate <=> L-Alanine. L-Alanine + 2-Oxoglutarate <=> Pyruvate + L-Glutamate (R00258, EC 2.6.1.2). Catalysed by alanine transaminase: I206_105247 (30172213).
7) L-Alanine <=> Pyruvate. Reaction R00258 (I206_105247), as in step 6 of module M00171.
8) Pyruvate => Phosphoenolpyruvate. Reaction R00206. No gene is listed for this step.

[Serine biosynthesis, glycerate-3P => serine (module M00020, partly present)]
1) 3-Phospho-D-glycerate => 3-Phosphonooxypyruvate. 3-Phospho-D-glycerate + NAD+ <=> 3-Phosphonooxypyruvate + NADH + H+ (R01513, EC 1.1.1.95). Catalysed by D-3-phosphoglycerate dehydrogenase / 2-oxoglutarate reductase: I206_106472 (30175646).
2) 3-Phosphonooxypyruvate => O-Phospho-L-serine. O-Phospho-L-serine + 2-Oxoglutarate <=> 3-Phosphonooxypyruvate + L-Glutamate (R04173, EC 2.6.1.52). Catalysed by phosphoserine aminotransferase: I206_102481 (30171201).
3) O-Phospho-L-serine => L-Serine. Reaction R00582. No gene is listed for this step.

[Further reactions]
* Crotonoyl-CoA <=> (S)-3-Hydroxybutanoyl-CoA. (S)-3-Hydroxybutanoyl-CoA <=> Crotonoyl-CoA + H2O (R03026, EC 4.2.1.17). Catalysed by enoyl-CoA hydratase: I206_103821.
* Acetoacetyl-CoA <=> Acetyl-CoA. 2 Acetyl-CoA <=> CoA + Acetoacetyl-CoA (R00238, EC 2.3.1.9). Catalysed by acetyl-CoA C-acetyltransferase: I206_102388 (30171104).
* D-Erythrose 4-phosphate + Glycerone phosphate => Sedoheptulose 1,7-bisphosphate. Sedoheptulose 1,7-bisphosphate <=> Glycerone phosphate + D-Erythrose 4-phosphate (R01829, EC 4.1.2.13). Catalysed by fructose-bisphosphate aldolase, class II: I206_103665, I206_106581.
* Pyruvate => Oxaloacetate. ATP + Pyruvate + HCO3- <=> ADP + Orthophosphate + Oxaloacetate (R00344, EC 6.4.1.1). Catalysed by pyruvate carboxylase: I206_107010 (30173816).
* Acetate <=> Acetyl phosphate. ATP + Acetate <=> ADP + Acetyl phosphate (R00315, EC 2.7.2.1). Catalysed by acetate kinase: I206_104908 (30170817).
* Acetate => Acetyl-CoA. ATP + Acetate + CoA <=> AMP + Diphosphate + Acetyl-CoA (R00235, EC 6.2.1.1). Catalysed by acetyl-CoA synthetase: I206_106350 (30175521).
* Oxaloacetate => Phosphoenolpyruvate. ATP + Oxaloacetate <=> ADP + Phosphoenolpyruvate + CO2 (R00341, EC 4.1.1.49). Catalysed by phosphoenolpyruvate carboxykinase (ATP): I206_105955 (30173147).
* (S)-Malate <=> Pyruvate + CO2. (S)-Malate + NADP+ <=> Pyruvate + CO2 + NADPH + H+ (R00216, EC 1.1.1.40). Catalysed by malate dehydrogenase (oxaloacetate-decarboxylating)(NADP+): I206_105000 (30170908).
* O-Acetyl-L-serine + Hydrogen sulfide => L-Cysteine. O-Acetyl-L-serine + Hydrogen sulfide <=> L-Cysteine + Acetate (R00897, EC 2.5.1.47). Catalysed by cysteine synthase: I206_102701 (30171423), I206_107796 (30174498).
* D-Ribose 5-phosphate <=> 5-Phospho-alpha-D-ribose 1-diphosphate. ATP + D-Ribose 5-phosphate <=> AMP + 5-Phospho-alpha-D-ribose 1-diphosphate (R01049, EC 2.7.6.1). Catalysed by ribose-phosphate pyrophosphokinase: I206_100521 (30169175), I206_105424 (30172039).
* Pyruvate => Acetyl-CoA. Pyruvate + CoA + NAD+ <=> Acetyl-CoA + CO2 + NADH + H+ (R00209, EC 1.2.1.104). Catalysed by pyruvate dehydrogenase E1 component subunit alpha: I206_101349 (30175052); pyruvate dehydrogenase E1 component subunit beta: I206_107822 (30174524); dihydrolipoyl dehydrogenase: I206_101606; pyruvate dehydrogenase E2 component (dihydrolipoyllysine-residue acetyltransferase): I206_104473 (30170372).
* Butanoyl-CoA => Crotonoyl-CoA. Butanoyl-CoA + FAD <=> FADH2 + Crotonoyl-CoA (R01175, EC 1.3.3.6). Catalysed by acyl-CoA oxidase: I206_105171.
* (S)-3-Hydroxybutanoyl-CoA <=> Acetoacetyl-CoA. (S)-3-Hydroxybutanoyl-CoA + NADP+ <=> Acetoacetyl-CoA + NADPH + H+ (R01976, EC 1.1.1.157). Catalysed by 3-hydroxybutyryl-CoA dehydrogenase: I206_106187 (30173381).
* 2-Oxoglutarate => Succinyl-CoA. 2-Oxoglutarate + CoA + NAD+ <=> Succinyl-CoA + CO2 + NADH + H+ (R08549, EC 1.2.1.105). Catalysed by 2-oxoglutarate dehydrogenase E1 component: I206_103504; dihydrolipoyl dehydrogenase: I206_101606; 2-oxoglutarate dehydrogenase E2 component (dihydrolipoamide succinyltransferase): I206_103592.
* alpha-D-Glucose 6-phosphate <=> beta-D-Fructose 6-phosphate (R02740, EC 5.3.1.9). Catalysed by glucose-6-phosphate isomerase: I206_103273.
* L-Serine => Ammonia + Pyruvate. L-Serine <=> Pyruvate + Ammonia (R00220, EC 4.3.1.17, 4.3.1.19). Catalysed by threonine dehydratase: I206_100565 (30169129), I206_104522 (30170423); L-serine/L-threonine ammonia-lyase: I206_105774 (30172963), I206_105804 (30172993).
* Formate => CO2. Formate + NAD+ <=> H+ + CO2 + NADH (R00519, EC 1.17.1.9). Catalysed by formate dehydrogenase: I206_100350 (30169344).
* D-Gluconic acid => 6-Phospho-D-gluconate. ATP + D-Gluconic acid <=> ADP + 6-Phospho-D-gluconate (R01737, EC 2.7.1.12). Catalysed by gluconokinase: I206_101665 (30174735).
* Formaldehyde => Formate. S-Formylglutathione + H2O <=> Formate + Glutathione (R00527, EC 3.1.2.12). Catalysed by S-formylglutathione hydrolase: I206_100284 (30169410).
* Formaldehyde => Formate. S-(Hydroxymethyl)glutathione + NAD+ <=> S-Formylglutathione + NADH + H+ (R06983, EC 1.1.1.284). Catalysed by S-(hydroxymethyl)glutathione dehydrogenase / alcohol dehydrogenase: I206_103008 (30170355).
* Methanol => Formaldehyde. Methanol + Oxygen <=> Formaldehyde + Hydrogen peroxide (R00608, EC 1.1.3.13). Catalysed by alcohol oxidase: I206_103001 (30170362).
* Formamide => Formate + Ammonia. Formamide + H2O <=> Formate + Ammonia (R00524, EC 3.5.1.49). Catalysed by formamidase: I206_101724 (30174678).
* D-Glucono-1,5-lactone => D-Gluconic acid. D-Glucono-1,5-lactone + H2O <=> D-Gluconic acid (R01519, EC 3.1.1.17). Catalysed by gluconolactonase: I206_100782 (30168914), I206_102005 (30175271).

[Modules complete in this genome]
* Formaldehyde assimilation, xylulose monophosphate pathway (M00344)
* Citrate cycle, first carbon oxidation, oxaloacetate => 2-oxoglutarate (M00010)
* Citrate cycle, second carbon oxidation, 2-oxoglutarate => oxaloacetate (M00011)
* Glyoxylate cycle (M00012)
* Glycolysis, core module involving three-carbon compounds (M00002)
* Pentose phosphate pathway (Pentose phosphate cycle) (M00004)
* PRPP biosynthesis, ribose-5P => PRPP (M00005)
* Pentose phosphate pathway, oxidative phase, glucose-6P => ribulose-5P (M00006)
* Glycolysis (Embden-Meyerhof pathway), glucose => pyruvate (M00001)
* Pentose phosphate pathway, non-oxidative phase, fructose-6P => ribose-5P (M00007)
* Citrate cycle (TCA cycle, Krebs cycle) (M00009)
* Glycine cleavage system (M00621)
* Pyruvate oxidation, pyruvate => acetyl-CoA (M00307)
